Synthesis and degradation of ketone bodies in Saccharomyces cerevisiae S288C
Subsystem of yeast801 (daiki-ida/FastKnock), a genome-scale metabolic model of Saccharomyces cerevisiae S288C. It holds 4 reactions and 2 genes.

- 2 acetyl-CoA -> acetoacetyl-CoA + coenzyme A in the cytoplasm. acetyl-CoA C-acetyltransferase (EC 2.3.1.9), encoded by ERG10 [YPL028W].
- acetoacetyl-CoA + acetyl-CoA + H2O -> 3-hydroxy-3-methylglutaryl-CoA + coenzyme A + H+ in the cytoplasm. hydroxymethylglutaryl CoA synthase (EC 2.3.3.10), encoded by ERG13 [YML126C].
- 2 acetyl-CoA -> acetoacetyl-CoA + coenzyme A in the mitochondrion. acetyl-CoA C-acetyltransferase (EC 2.3.1.9), encoded by ERG10 [YPL028W].
- acetoacetyl-CoA + acetyl-CoA + H2O -> 3-hydroxy-3-methylglutaryl-CoA + coenzyme A + H+ in the mitochondrion. hydroxymethylglutaryl CoA synthase (EC 2.3.3.10), encoded by ERG13 [YML126C].

Genes: ERG10, ERG13